Lactobacillus apis strain Hma11 (Tjmoutinho/Lactobacillus): Peptidoglycan biosynthesis
Organism: Lactobacillus apis
7 reactions and 4 genes.
The model file names no subsystems; reactions are grouped by the subsystem or pathway that their identifiers have in BiGG, VMH, KEGG or MetaCyc, so a group may be only a fragment of its pathway.

1. UDP-N-acetylmuramoyl-L-alanyl-D-glutamate:L-lysine gamma-ligase (ADP-forming), EC 6.3.2.7
   ATP + L-Lysine + UDP-N-acetylmuramoyl-L-alanyl-D-glutamate ⇌ ADP + Phosphate + H+ + UDP-N-acetylmuramoyl-L-alanyl-D-glutamyl-L-lysine  (cytosol)
   Genes: 303541_._3_._peg_._1057

2. Undecaprenyl-diphosphate phosphohydrolase, EC 3.6.1.27
   H2O + Bactoprenyl diphosphate → Phosphate + 2 H+ + Undecaprenylphosphate  (cytosol)

3. UDPMurAc(oyl-L-Ala-D-gamma-Glu-L-Lys-D-Ala-D-Ala):undecaprenyl-phosphate phospho-N-acetylmuramoyl-pentapeptide-transferase, EC 2.7.8.13
   Undecaprenylphosphate + UDPMurAc(oyl-L-Ala-D-gamma-Glu-L-Lys-D-Ala-D-Ala) ⇌ UMP + MurAc(oyl-L-Ala-D-gamma-Glu-L-Lys-D-Ala-D-Ala)-diphospho- undecaprenol  (cytosol)
   Genes: 303541_._3_._peg_._738

4. UDP-N-acetylmuramoyl-L-alanyl-gamma-D-glutamyl-meso-2,6-diaminopimeloyl-D-alanyl-D-alanine:undecaprenyl-phosphate phospho-N-acetylmuramoyl-pentapeptide-transferase, EC 2.7.8.13
   Undecaprenylphosphate + UDP-N-acetylmuramoyl-L-alanyl-D-glutamyl-6-carboxy-L-lysyl-D-alanyl- D-alanine ⇌ UMP + Undecaprenyl-diphospho-N-acetylmuramoyl-L-alanyl-D-glutamyl-meso-2-6-diaminopimeloyl-D-alanyl-D-alanine  (cytosol)
   Genes: 303541_._3_._peg_._738

5. UDP-N-acetyl-D-glucosamine:undecaprenyl-diphospho-N-acetylmuramoyl-L-alanyl-gamma-D-glutamyl-meso-2,6-diaminopimeloyl-D-alanyl-D-alanine 4-beta-N-acetylglucosaminlytransferase, EC 2.4.1.227
   UDP-N-acetylglucosamine + Undecaprenyl-diphospho-N-acetylmuramoyl-L-alanyl-D-glutamyl-meso-2-6-diaminopimeloyl-D-alanyl-D-alanine ⇌ UDP + Undecaprenyl-diphospho-N-acetylmuramoyl--N-acetylglucosamine-L-ala-D-glu-meso-2-6-diaminopimeloyl-D-ala-D-ala  (cytosol)
   Genes: 303541_._3_._peg_._740

6. UDP-N-acetyl-D-glucosamine:N-acetyl-alpha-D-muramyl(oyl-L-Ala-gamma-D-Glu-L-Lys-D-Ala-D-Ala)-diphosphoundecaprenol 4-beta-N-acetylglucosaminlytransferase, EC 2.4.1.227
   UDP-N-acetylglucosamine + MurAc(oyl-L-Ala-D-gamma-Glu-L-Lys-D-Ala-D-Ala)-diphospho- undecaprenol ⇌ UDP + Undecaprenyl-diphospho-N-acetylmuramoyl-(N-acetylglucosamine)-L-alanyl-gamma-D-glutamyl-L-lysyl-D-alanyl-D-alanine  (cytosol)
   Genes: 303541_._3_._peg_._740

7. Undecaprenyl-diphospho-N-acetylmuramoyl-(N-acetylglucosamine)-L-alanyl-gamma-D-glutamyl-L-lysyl-D-alanyl-D-alanine:ammonia ligase (ADP-forming), EC 6.3.5.-
   ATP + NH3 + Undecaprenyl-diphospho-N-acetylmuramoyl-(N-acetylglucosamine)-L-alanyl-gamma-D-glutamyl-L-lysyl-D-alanyl-D-alanine → ADP + Phosphate + H+ + Undecaprenyl-diphospho-N-acetylmuramoyl-(N-acetylglucosamine)-L-alanyl-D-isoglutaminyl-L-lysyl-D-alanyl-D-alanine  (cytosol)
   Genes: 303541_._3_._peg_._1051

Genes: 303541_._3_._peg_._740, 303541_._3_._peg_._738, 303541_._3_._peg_._1057, 303541_._3_._peg_._1051